One subsystem of Path2Models BMID000000140365, a genome-scale metabolic model of Bacillus halodurans (strain ATCC BAA-125 / DSM 18197 / FERM 7344 / JCM 9153 / C-125): 3 reactions and 6 genes.
The model assigns no subsystems; reactions are grouped by the KEGG pathway of their KEGG reaction, so a group may be only a fragment of its pathway. Arrows are two-way because the pipeline did not curate directions.

1. D-alanine:D-alanine ligase (ADP-forming), EC 6.3.2.4
   H(+) + D-alanyl-D-alanine + ADP + phosphate <-> 2 D-alanine zwitterion + ATP  (intracellular)
   Genes: BH1621 or MetaCyc_GJC5_1705_MONOMER

2. D-Alanine:2-oxoglutarate aminotransferase, EC 2.6.1.21
   pyruvate + D-glutamate <-> D-alanine zwitterion + 2-oxoglutarate  (intracellular)
   Genes: BH2811 or MetaCyc_GJC5_2897_MONOMER

3. alanine racemase, EC 5.1.1.1
   D-alanine zwitterion <-> L-alanine zwitterion  (intracellular)
   Genes: BH0520 or MetaCyc_GJC5_557_MONOMER

Subsystem: D-Alanine metabolism